Organism: Saccharomyces cerevisiae S288C
Source: YMDB

Reactions of these enzymes among the pathway's metabolites
1. PA(12:0/16:1(9Z)) + Hydrogen Ion + Cytidine triphosphate => Pyrophosphate + CDP-DG(12:0/16:1(9Z)); enzyme: Phosphatidate cytidylyltransferase (CDS1), Phosphatidate cytidylyltransferase, mitochondrial (TAM41)
2. CDP-DG(12:0/16:1(9Z)) + Glycerol 3-phosphate => PGP(16:0/16:0) + Hydrogen Ion + Cytidine monophosphate; enzyme: CDP-diacylglycerol--glycerol-3-phosphate 3-phosphatidyltransferase (PGS1)
3. PGP(16:0/16:0) + water => phosphate + PG(16:0/16:0); enzyme: Phosphatidylglycerophosphatase GEP4, mitochondrial (GEP4)
4. PG(16:0/16:0) + CDP-DG(20:1(11Z)/20:1(11Z)) => Cytidine monophosphate + Hydrogen Ion + CL(12:0/16:1(9Z)/20:1(11Z)/20:1(11Z)); enzyme: Cardiolipin synthase (CRD1)
5. CL(12:0/16:1(9Z)/20:1(11Z)/20:1(11Z)) => 1-MLCL(0:0/16:0/16:0/16:0); enzyme: Cld1p (N1P9W4)
6. 2-MLCL(16:0/16:0/16:0/0:0) => CL(12:0/16:1(9Z)/20:1(11Z)/20:1(11Z)); enzyme: Taz1p (N1NWI7)

Proteins
Probable 1-acyl-sn-glycerol-3-phosphate acyltransferase (SLC1, YDL052C, P33333); Glycerol-3-phosphate O-acyltransferase 1 (GPT1, YBL011W, P32784); Glycerol-3-phosphate O-acyltransferase 2 (GPT2, YKR067W, P36148); Lysophospholipid acyltransferase (ALE1, YOR175C, Q08548); CDP-diacylglycerol--glycerol-3-phosphate 3-phosphatidyltransferase (PGS1, YCL004W, P25578); Phosphatidate cytidylyltransferase (CDS1, YBR029C, P38221); Cardiolipin synthase (CRD1, YDL142C, Q07560); Lipase 5 (TGL5, YOR081C, Q12043); Lipase 4 (TGL4, YKR089C, P36165); Phosphatidylglycerophosphatase GEP4, mitochondrial (GEP4, YHR100C, P38812); Taz1p (N1NWI7); Cld1p (N1P9W4); Mitochondrial distribution and morphology protein 35 (MDM35, YKL053C-A, O60200); Mitochondrial distribution and morphology protein 10 (MDM10, YAL010C, P18409); Maintenance of mitochondrial morphology protein 1 (MMM1, YLL006W, P41800); Mitochondrial distribution and morphology protein 34 (MDM34, YGL219C, P53083); Phosphatidate cytidylyltransferase, mitochondrial (TAM41, YGR046W, P53230); Protein UPS1, mitochondrial (UPS1, YLR193C, Q05776); Lysophosphatidic acid:oleoyl-CoA acyltransferase 1 (LOA1, YPR139C, Q06508); Mitochondrial distribution and morphology protein 12 (MDM12, YOL009C, Q92328)

Metabolites
Coenzyme A; Glycerol 3-phosphate; Pyrophosphate; LPA(16:0/0:0); Cytidine triphosphate; Palmityl-CoA; Dihydroxyacetone phosphate; Cytidine monophosphate; NADPH; NADP; hexadec-2-enoyl-CoA; palmitoyl-CoA; hydron; water; phosphate; PA(12:0/16:1(9Z)); PA(16:0/16:1(9Z)); CL(12:0/16:1(9Z)/20:1(11Z)/20:1(11Z)); 1-MLCL(0:0/16:0/16:0/16:0); 2-MLCL(16:0/16:0/16:0/0:0); CDP-DG(12:0/16:1(9Z)); CDP-DG(20:1(11Z)/20:1(11Z)); PGP(16:0/16:0); PG(16:0/16:0); Glycerone phosphate

Pathway: Cardiolipin Biosynthesis CL(12:0/16:1(9Z)/20:1(11Z)/20:1(11Z)) (PW007495)